One subsystem of Rectum.out.p_ctg.gfa.seq.fa.len.circular.fa.160 (ParkinsonLab/ChickenGIT_modeling), a genome-scale metabolic model of an organism or community that the file does not name: 6 reactions and 3 genes.

reaction | equation | compartment | EC | gene rule | PMID
meso-2,6-diaminoheptanedioate carboxy-lyase (L-lysine-forming) | H+ + meso-2,6-Diaminopimelate => CO2 + L-Lysine | cytosol | 4.1.1.20 | - | -
ATP:L-aspartate 4-phosphotransferase | ATP + L-Aspartate <=> ADP + 4-Phospho-L-aspartate | cytosol | 2.7.2.4 | - | -
L-Aspartate-4-semialdehyde:NADP+ oxidoreductase (phosphorylating) | Phosphate + NADP + L-Aspartate4-semialdehyde <=> H+ + NADPH + 4-Phospho-L-aspartate | cytosol | 1.2.1.11 | Rectum_out_p_ctg_gfa_seq_fa_len_circular_1024675_1025640 | -
L-Aspartate-4-semialdehyde hydro-lyase (adding pyruvate and cyclizing) | Pyruvate + L-Aspartate4-semialdehyde => H2O + H+ + (2S,4S)-4-Hydroxy-2,3,4,5-tetrahydrodipicolinate | cytosol | 4.3.3.7, 4.2.1.52 | Rectum_out_p_ctg_gfa_seq_fa_len_circular_492305_491439 | -
2,3,4,5-Tetrahydrodipicolinate:NAD+ oxidoreductase | H+ + NADH + (2S,4S)-4-Hydroxy-2,3,4,5-tetrahydrodipicolinate => H2O + NAD + tetrahydrodipicolinate | cytosol | 1.17.1.8, 1.3.1.26 | Rectum_out_p_ctg_gfa_seq_fa_len_circular_491427_490705 | -
2,3,4,5-Tetrahydrodipicolinate:NADP+ oxidoreductase | H+ + NADPH + (2S,4S)-4-Hydroxy-2,3,4,5-tetrahydrodipicolinate => H2O + NADP + tetrahydrodipicolinate | cytosol | 1.17.1.8, 1.3.1.26 | Rectum_out_p_ctg_gfa_seq_fa_len_circular_491427_490705 | -

Genes: Rectum_out_p_ctg_gfa_seq_fa_len_circular_1024675_1025640, Rectum_out_p_ctg_gfa_seq_fa_len_circular_492305_491439, Rectum_out_p_ctg_gfa_seq_fa_len_circular_491427_490705

Subsystem: L-lysine biosynthesis III